One subsystem of AGORA2 Paenibacillus sp HGH0039, a genome-scale metabolic model of Paenibacillus sp HGH0039, version 2.01: 21 reactions and 18 genes.
Reactions are grouped by the subsystem they have in other AGORA2 strains.

1. aconitase (half-reaction A, Citrate hydro-lyase), EC 4.2.1.3
   Citrate ⇌ cis-Aconitate + H2O  (cytoplasm)
   Genes: HMPREF1207_RS09500 and unknown gene

2. aconitase (half-reaction B, Isocitrate hydro-lyase), EC 4.2.1.3
   cis-Aconitate + H2O ⇌ Isocitrate  (cytoplasm)
   Genes: unknown gene and HMPREF1207_RS09500

3. isocitrate dehydrogenase NAD, EC 1.1.1.41
   Isocitrate + NAD+ ⇌ 2-Oxoglutarate + CO2 + NADH  (cytoplasm)

4. isocitrate dehydrogenase (NADP), EC 1.1.1.42
   Isocitrate + NADP+ ⇌ 2-Oxoglutarate + CO2 + NADPH  (cytoplasm)

5. 2-oxoglutarate synthase (rev), EC 1.2.7.3
   CO2 + Reduced ferredoxin + Succinyl-CoA ⇌ 2-Oxoglutarate + CoA + Oxidized ferredoxin + H+  (cytoplasm)
   Genes: HMPREF1207_RS03215 or HMPREF1207_RS03210

6. 2-oxoglutarate dehydrogenase, EC 1.2.4.2
   2-Oxoglutarate + H+ + Thiamine diphosphate → 3-Carboxy-1-hydroxypropyl-ThPP + CO2  (cytoplasm)
   Genes: HMPREF1207_RS02065

7. 3-Carboxy-1-hydroxypropyl-ThPP:lipoamide, EC 1.2.4.2
   3-Carboxy-1-hydroxypropyl-ThPP + lipoamide ⇌ S-Succinyldihydrolipoamide + Thiamine diphosphate  (cytoplasm)
   Genes: HMPREF1207_RS02065

8. Oxaloacetate synthase, reversible, EC 2.3.3.1, 2.3.3.3, 4.1.3.7
   Citrate + CoA + H+ ⇌ Acetyl-CoA + H2O + Oxaloacetate  (cytoplasm)
   Genes: HMPREF1207_RS19715

9. Malate Dehydrogenase, EC 1.1.1.299, 1.1.1.37
   L-malate + NAD+ ⇌ H+ + NADH + Oxaloacetate  (cytoplasm)
   Genes: HMPREF1207_RS19725

10. succinate dehyrdogenase, EC 1.3.99.1
   FADH2 + Ubiquinone-8 ⇌ FAD + Ubiquinol-8  (cytoplasm)
   Genes: ((HMPREF1207_RS07375 or HMPREF1207_RS15685) and HMPREF1207_RS07370) or HMPREF1207_RS07380

11. fumarate reductase, EC 1.3.99.1
   Fumarate + Menaquinol 8 → Menaquinone 8 + Succinate  (cytoplasm)
   Genes: HMPREF1207_RS15685 or HMPREF1207_RS07375 or unknown genes and HMPREF1207_RS07380) or (HMPREF1207_RS07370 and (HMPREF1207_RS15685 or HMPREF1207_RS07375))

12. Malate dehydrogenase (menaquinone 8 as acceptor), EC 1.1.5.4
   L-malate + Menaquinone 8 → Menaquinol 8 + Oxaloacetate  (cytoplasm)
   Genes: HMPREF1207_RS12730

13. succinate dehydrogenase, EC 1.3.5.2
   FAD + Succinate ⇌ FADH2 + Fumarate  (cytoplasm)
   Genes: (HMPREF1207_RS15685 or HMPREF1207_RS07375) and HMPREF1207_RS07370 and HMPREF1207_RS07380

14. fumarate reductase, EC 1.3.99.1
   2-Demethylmenaquinol 8 + Fumarate → 2-Demethylmenaquinone 8 + Succinate  (cytoplasm)
   Genes: HMPREF1207_RS15685 or HMPREF1207_RS07375 or (unknown gene and HMPREF1207_RS07380 and unknown genes or (HMPREF1207_RS07370 and (HMPREF1207_RS07375 or HMPREF1207_RS15685))

15. succinate dehydrogenase (irreversible), EC 1.3.5.2
   Ubiquinone-8 + Succinate → Fumarate + Ubiquinol-8  (cytoplasm)
   Genes: HMPREF1207_RS15685 or HMPREF1207_RS07375 or (HMPREF1207_RS07380 and unknown genes or (HMPREF1207_RS07370 and (HMPREF1207_RS07375 or HMPREF1207_RS15685))

16. fumarate reductase, EC 1.3.99.1
   Fumarate + Ubiquinol-8 → Ubiquinone-8 + Succinate  (cytoplasm)

17. succinyl-CoA synthetase (ADP-forming), EC 6.2.1.5
   ATP + CoA + Succinate ⇌ ADP + phosphate + Succinyl-CoA  (cytoplasm)
   Genes: (HMPREF1207_RS03695 or HMPREF1207_RS16905 or HMPREF1207_RS09880) and HMPREF1207_RS03690

18. succinyl-CoA:enzyme N6-(dihydrolipoyl)lysine S-succinyltransferase, irreversible
   dihydrolipoamide + Succinyl-CoA → S-Succinyldihydrolipoamide + CoA  (cytoplasm)
   Genes: HMPREF1207_RS02060

19. Fumarase, EC 4.2.1.2
   Fumarate + H2O ⇌ L-malate  (cytoplasm)
   Genes: HMPREF1207_RS19745 or HMPREF1207_RS23990

20. (S)-Malate:FAD oxidoreductase, irreversible
   FAD + L-malate → FADH2 + Oxaloacetate  (cytoplasm)
   Genes: HMPREF1207_RS12730

21. Malate dehydrogenase (ubiquinone 8 as acceptor), EC 1.1.5.4
   L-malate + Ubiquinone-8 → Oxaloacetate + Ubiquinol-8  (cytoplasm)
   Genes: HMPREF1207_RS12730

Subsystem: Citric acid cycle